One subsystem of AGORA2 Enterococcus faecalis ATCC 27959, a genome-scale metabolic model of Enterococcus faecalis ATCC 27959, version 2.01: 35 reactions and 67 genes.

reaction | equation | compartment | EC | gene rule | PMID
6-phospho-beta-glucosidase | H2O + Salicin 6-phosphate → 2-(Hydroxymethyl)phenol + D-Glucose 6-phosphate | cytosol | 3.2.1.86 | WP_002360277.1 or UOA_RS03465 or WP_002355183.1 or WP_002356572.1 or WP_002364989.1 or UOA_RS09310 or UOA_RS07820 or WP_002365000.1 or WP_002357694.1 or UOA_RS12815 or UOA_RS03370 or UOA_RS08700 or WP_002364647.1 or UOA_RS03375 | -
alpha-D-Glucose 6-phosphate ketol-isomerase | D-Glucose 6-phosphate ⇌ beta-D-glucose 6-phosphate | cytosol | 5.3.1.9 | WP_002365621.1 or UOA_RS08725 | -
beta-D-Glucose 6-phosphate ketol-isomerase | beta-D-glucose 6-phosphate ⇌ D-Fructose 6-phosphate | cytosol | 5.3.1.9 | UOA_RS08725 or WP_002365621.1 | -
Phosphofructokinase | ATP + D-Fructose 6-phosphate → ADP + D-Fructose 1,6-bisphosphate + H+ | cytosol | 2.7.1.11 | 1158676.3.694_22.peg | -
Fructose-Bisphosphate Aldolase | D-Fructose 1,6-bisphosphate ⇌ Dihydroxyacetone phosphate + Glyceraldehyde 3-phosphate | cytosol | 4.1.2.13 | 1158676.3.820_5.peg | -
Triose-Phosphate Isomerase | Dihydroxyacetone phosphate ⇌ Glyceraldehyde 3-phosphate | cytosol | 5.3.1.1 | 1158676.3.1463_45.peg | -
Glyceraldehyde-3-Phosphate Dehydrogenase | Glyceraldehyde 3-phosphate + NAD+ + phosphate ⇌ 3-Phospho-D-glyceroyl phosphate + H+ + NADH | cytosol | 1.2.1.12, 1.2.1.59 | 1158676.3.1107_11.peg | -
Diphosphoglyceromutase | 3-Phospho-D-glyceroyl phosphate ⇌ 2,3-bisphosphonato-D-glycerate(5-) + H+ | cytosol | 5.4.2.4 | UOA_RS12215 | -
Phosphoglycerate Kinase | 3-Phospho-D-glycerate + ATP ⇌ 3-Phospho-D-glyceroyl phosphate + ADP | cytosol | 2.7.2.3 | 1158676.3.1464_30.peg | -
Fructose-Bisphosphatase | D-Fructose 1,6-bisphosphate + H2O → D-Fructose 6-phosphate + phosphate | cytosol | 3.1.3.11 | 1158676.3.1081_9.peg | -
Glucose-6-Phosphate Isomerase | D-Glucose 6-phosphate ⇌ D-Fructose 6-phosphate | cytosol | 5.3.1.9 | 1158676.3.1065_27.peg | -
phosphoglucomutase | beta D-Glucose 1-phosphate ⇌ beta-D-glucose 6-phosphate | cytosol | 5.4.2.2 | (UOA_RS06300 or WP_002355844.1 or WP_002365391.1 or UOA_RS15710) or (UOA_RS06300 or WP_002355844.1 or WP_002365391.1 or UOA_RS15710) | -
Phosphoglucomutase | D-Glucose 1-phosphate ⇌ D-Glucose 6-phosphate | cytosol | 5.4.2.2, 5.4.2.5, 5.4.2.8 | (WP_002386142.1 or WP_002370434.1) or (UOA_RS06300 or WP_002355844.1 or WP_002365391.1 or UOA_RS15710) | -
Salicin 6 phosphate glucohydrolase | H2O + Salicin 6-phosphate → 2-(Hydroxymethyl)phenol + beta-D-glucose 6-phosphate | cytosol | 3.2.1.86 | (UOA_RS08700 or WP_002364647.1 or UOA_RS03375 or UOA_RS03370 or UOA_RS12815 or WP_002357694.1 or WP_002365000.1 or WP_002364989.1 or UOA_RS09310 or UOA_RS07820 or WP_002356572.1 or WP_002355183.1 or UOA_RS03465 or WP_002360277.1) or (UOA_RS08700 or WP_002364647.1 or UOA_RS03375 or UOA_RS03370 or UOA_RS12815 or WP_002365000.1 or WP_002357694.1 or WP_002364989.1 or UOA_RS09310 or UOA_RS07820 or WP_002355183.1 or WP_002356572.1 or WP_002360277.1 or UOA_RS03465) | -
Arbutin 6-phosphate glucohydrolase | Arbutin 6-phosphate + H2O → D-Glucose 6-phosphate + Hydroquinone | cytosol | 3.2.1.86 | WP_002360277.1 or UOA_RS03465 or WP_002355183.1 or WP_002356572.1 or WP_002364989.1 or UOA_RS09310 or UOA_RS07820 or WP_002365000.1 or WP_002357694.1 or UOA_RS12815 or UOA_RS03370 or WP_002364647.1 or UOA_RS08700 or UOA_RS03375 | -
Arbutin 6-phosphate glucohydrolase | Arbutin 6-phosphate + H2O → beta-D-glucose 6-phosphate + Hydroquinone | cytosol | 3.2.1.86 | (UOA_RS03370 or UOA_RS12815 or UOA_RS03375 or WP_002364647.1 or UOA_RS08700 or WP_002356572.1 or WP_002355183.1 or UOA_RS03465 or WP_002360277.1 or WP_002357694.1 or WP_002365000.1 or WP_002364989.1 or UOA_RS07820 or UOA_RS09310) or (UOA_RS03370 or UOA_RS12815 or WP_002364647.1 or UOA_RS03375 or UOA_RS08700 or WP_002355183.1 or WP_002356572.1 or WP_002360277.1 or UOA_RS03465 or WP_002365000.1 or WP_002357694.1 or WP_002364989.1 or UOA_RS09310 or UOA_RS07820) | -
alpha-D-Hexose 1-phosphate 1,6-phosphomutase | alpha-D-Hexose 1-phosphate ⇌ alpha-D-Hexose 6-phosphate | cytosol | - | UOA_RS06300 or WP_002355844.1 or WP_002365391.1 or UOA_RS15710 | -
alcohol dehydrogenase (ethanol) | Ethanol + NAD+ ⇌ Acetaldehyde + H+ + NADH | cytosol | 1.1.1.1, 1.1.1.71 | (WP_002365378.1 or UOA_RS06025 or UOA_RS09445) or (WP_002365378.1 or UOA_RS06025 or UOA_RS09445) | -
Aldehyde Dehydrogenase (Acetaldehyde, NAD) | Acetaldehyde + H2O + NAD+ → Acetate + 2 H+ + NADH | cytosol | 1.2.1.3, 1.2.1.5 | WP_002361555.1 | -
Acetyl Coenzyme A Synthetase | Acetate + ATP + CoA → Acetyl-CoA + AMP + Diphosphate | cytosol | 6.2.1.1 | - | -
pyruvate dehydrogenase (dihydrolipoamide) reversible | S-Acetyldihydrolipoamide + CoA ⇌ Acetyl-CoA + dihydrolipoamide | cytosol | 2.3.1.12 | UOA_RS08425 | -
pyruvate dehydrogenase (dihydrolipoamide dehydrogenase) | dihydrolipoamide + NAD+ → H+ + lipoamide + NADH | cytosol | 1.8.1.4 | UOA_RS09565 or UOA_RS08430 or UOA_RS14345 | -
6-phospho-beta-glucosidase | 6-Phospho-beta-D-glucosyl-(1,4)-D-glucose + H2O → D-Glucose 6-phosphate + D-glucose | cytosol | 3.2.1.86 | (UOA_RS08700 or WP_002364647.1 or UOA_RS03375 or UOA_RS03370 or UOA_RS12815 or WP_002357694.1 or WP_002365000.1 or UOA_RS09310 or WP_002364989.1 or UOA_RS07820 or WP_002356572.1 or WP_002355183.1 or UOA_RS03465 or WP_002360277.1) or (UOA_RS12815 or UOA_RS03370 or WP_002364647.1 or UOA_RS03375 or UOA_RS08700 or UOA_RS03465 or WP_002360277.1 or WP_002356572.1 or WP_002355183.1 or WP_002364989.1 or UOA_RS09310 or UOA_RS07820 or WP_002357694.1 or WP_002365000.1) | -
aldose 1-epimerase (glucose), reversible | beta D-glucose ⇌ D-glucose | cytosol | 5.1.3.3 | WP_002391795.1 or UOA_RS06995 or UOA_RS06295 | -
Hexokinase (D-Glucose:ATP) | ATP + D-glucose → ADP + D-Glucose 6-phosphate + H+ | cytosol | 2.7.1.1, 2.7.1.2 | WP_002356333.1 or UOA_RS13710 | -
Enolase | D-Glycerate 2-phosphate ⇌ H2O + Phosphoenolpyruvate | cytosol | 4.2.1.11 | 1158676.3.1462_3.peg | -
Pyruvate Kinase | ADP + H+ + Phosphoenolpyruvate → ATP + Pyruvate | cytosol | 2.7.1.40 | 1158676.3.695_36.peg | -
L-Lactate Dehydrogenase | L-lactate + NAD+ ⇌ H+ + NADH + Pyruvate | cytosol | 1.1.1.27 | (UOA_RS04775 or WP_002358635.1 or UOA_RS17480 or WP_002356251.1) or (UOA_RS04775 or WP_002358635.1 or UOA_RS17480 or WP_002356251.1) | -
Pyruvate,phosphate dikinase. | ATP + phosphate + Pyruvate → AMP + H+ + Phosphoenolpyruvate + Diphosphate | cytosol | 2.7.9.1 | UOA_RS06660 or WP_002364650.1 | -
fructose-1-phosphate kinase | ATP + D-Fructose 1-phosphate → ADP + D-Fructose 1,6-bisphosphate + H+ | cytosol | 2.7.1.56 | ((UOA_RS05055 or WP_002361246.1 or WP_002363177.1 or UOA_RS05175) and (WP_002363040.1 or UOA_RS04165 or UOA_RS05055 or UOA_RS10265 or WP_002402186.1)) or (UOA_RS07000 or WP_002386588.1) | -
ATPD-glucose 6-phosphotransferase | ATP + beta D-glucose → ADP + beta-D-glucose 6-phosphate + H+ | cytosol | 2.7.1.1 | UOA_RS13710 or WP_002356333.1 | -
3-Phospho-D-erythronate hydro-lyase | 3-Phospho-D-erythronate ⇌ H2O + Phosphoenol-4-deoxy-3-tetrulosonate | cytosol | - | UOA_RS03950 or WP_002364942.1 | -
Phosphofructokinase | ATP + D-Tagatose 6-phosphate → ADP + H+ + D-Tagatose 1,6-biphosphate | cytosol | 2.7.1.11 | ((UOA_RS10265 or UOA_RS04165 or WP_002363040.1 or UOA_RS05055 or WP_002402186.1) and (UOA_RS05055 or WP_002361246.1 or WP_002363177.1 or UOA_RS05175)) or UOA_RS06760 or UOA_RS05280 or (UOA_RS07000 or WP_002386588.1) | -
Phosphoglycerate Mutase | D-Glycerate 2-phosphate ⇌ 3-Phospho-D-glycerate | cytosol | 5.4.2.1, 5.4.2.11, 5.4.2.12 | 1158676.3.241_33.peg or 1158676.3.2736_33.peg | -
D-Glyceraldehyde:NAD+ Oxidoreductase Ec:1.2.1.3 | D-Glyceraldehyde + H2O + NAD+ ⇌ D-glycerate + 2 H+ + NADH | cytosol | 1.2.1.3 | WP_002361555.1 | -

Subsystem: Glycolysis/gluconeogenesis